Cyanoamino acid metabolism - Geminocystis sp. NIES-3709
KEGG pathway gen00460
Organism: Geminocystis sp. NIES-3709 (Prokaryotes > Bacteria > Cyanobacteriota > Geminocystis)
Derived from the reference map by orthology, which does not show that the pathway is active here.
Class: Metabolism > Metabolism of other amino acids

## Reactions
* L-Asparagine => L-Aspartate. L-Asparagine + H2O <=> L-Aspartate + Ammonia (R00485, EC 3.5.1.1). Catalysed by L-asparaginase: GM3709_375; L-asparaginase / beta-aspartyl-peptidase: GM3709_2869.
* 3-Cyano-L-alanine => gamma-Glutamyl-beta-cyanoalanine. 3-Cyano-L-alanine + L-Glutamate <=> gamma-Glutamyl-beta-cyanoalanine + H2O (R03970, EC 2.3.2.2). Catalysed by gamma-glutamyltranspeptidase / glutathione hydrolase: GM3709_1036.
* 3-Aminopropiononitrile => gamma-Glutamyl-beta-aminopropiononitrile. 3-Aminopropiononitrile + L-Glutamate <=> gamma-Glutamyl-beta-aminopropiononitrile + H2O (R03971, EC 2.3.2.2). Catalysed by gamma-glutamyltranspeptidase / glutathione hydrolase: GM3709_1036.
* Dhurrin => (S)-4-Hydroxymandelonitrile. Dhurrin + H2O <=> (S)-4-Hydroxymandelonitrile + beta-D-Glucose (R10035, EC 3.2.1.21). Catalysed by beta-glucosidase: GM3709_502.
* Glycine <=> L-Serine. 5,10-Methylenetetrahydrofolate + Glycine + H2O <=> Tetrahydrofolate + L-Serine (R00945, EC 2.1.2.1). Catalysed by glycine hydroxymethyltransferase: GM3709_3530.
* Prunasin => Mandelonitrile. Prunasin + H2O <=> Mandelonitrile + D-Glucose (R02558, EC 3.2.1.21). Catalysed by beta-glucosidase: GM3709_502.
* Amygdalin => Prunasin. Prunasin + D-Glucose <=> Amygdalin + H2O (R02985, EC 3.2.1.21). Catalysed by beta-glucosidase: GM3709_502.
* Lotaustralin => (2R)-2-Hydroxy-2-methylbutanenitrile. Lotaustralin + H2O <=> (2R)-2-Hydroxy-2-methylbutanenitrile + beta-D-Glucose (R10039, EC 3.2.1.21). Catalysed by beta-glucosidase: GM3709_502.
* Linamarin => Acetone cyanohydrin. Linamarin + H2O <=> Acetone cyanohydrin + beta-D-Glucose (R10040, EC 3.2.1.21). Catalysed by beta-glucosidase: GM3709_502.
